# Glycerolipid metabolism - Escherichia coli O6:K15:H31 536 (UPEC)
KEGG pathway ecp00561
Organism: Escherichia coli O6:K15:H31 536 (UPEC) (Prokaryotes > Bacteria > Enterobacteria > Escherichia)
The steps and any description are KEGG's general ones. This genome's genes are matched to them by orthology.
Class: Metabolism > Lipid metabolism

[Reactions]
1-Acyl-sn-glycerol 3-phosphate => Phosphatidate. Phosphatidate + CoA <=> 1-Acyl-sn-glycerol 3-phosphate + Acyl-CoA (R02241, EC 2.3.1.51). Catalysed by 1-acyl-sn-glycerol-3-phosphate acyltransferase: ECP_3107.
Glycerol => sn-Glycerol 3-phosphate. ATP + Glycerol <=> ADP + sn-Glycerol 3-phosphate (R00847, EC 2.7.1.30). Catalysed by glycerol kinase: ECP_4135.
Acyl phosphate + sn-Glycerol 3-phosphate => 1-Acyl-sn-glycerol 3-phosphate. Acyl phosphate + sn-Glycerol 3-phosphate <=> 1-Acyl-sn-glycerol 3-phosphate + Orthophosphate (R12241, EC 2.3.1.275). Catalysed by acyl phosphate:glycerol-3-phosphate acyltransferase: ECP_3149.
1,2-Diacyl-sn-glycerol => Phosphatidate. ATP + 1,2-Diacyl-sn-glycerol <=> ADP + Phosphatidate (R02240, EC 2.7.1.107). Catalysed by diacylglycerol kinase (ATP): ECP_4260.
Digalactosyl-diacylglycerol => 1,2-Diacyl-3-beta-D-galactosyl-sn-glycerol. Digalactosyl-diacylglycerol + H2O <=> 1,2-Diacyl-3-beta-D-galactosyl-sn-glycerol + D-Galactose (R04470, EC 3.2.1.22). Catalysed by alpha-galactosidase: ECP_4362.
Glycerol <=> Glycerone. Glycerol + NAD+ <=> Glycerone + NADH + H+ (R01034, EC 1.1.1.6). Catalysed by glycerol dehydrogenase: ECP_4159.
Glycerone => Glycerone phosphate. Phosphoenolpyruvate + Glycerone <=> Pyruvate + Glycerone phosphate (R01012, EC 2.7.1.121). Catalysed by phosphoenolpyruvate---glycerone phosphotransferase subunit DhaK: ECP_1248; phosphoenolpyruvate---glycerone phosphotransferase subunit DhaL: ECP_1247; phosphoenolpyruvate---glycerone phosphotransferase subunit DhaM: ECP_1246.
D-Glycerate => 2-Phospho-D-glycerate. D-Glycerate + ATP <=> 2-Phospho-D-glycerate + ADP (R08572, EC 2.7.1.165). Catalysed by glycerate 2-kinase: ECP_0574, ECP_3214.
Glycerol <=> D-Glyceraldehyde. Glycerol + NADP+ <=> D-Glyceraldehyde + NADPH + H+ (R01041, EC 1.1.1.2). Catalysed by alcohol dehydrogenase (NADP+): ECP_0401.
Acyl-[acyl-carrier protein] => Acyl phosphate. Acyl-[acyl-carrier protein] + Orthophosphate <=> Acyl phosphate + Acyl-carrier protein (R12240, EC 2.3.1.274). Catalysed by phosphate acyltransferase: ECP_1082.

[Compounds on the reference map, across all species]
UDP-glucose; Acyl-CoA; sn-Glycerol 3-phosphate; D-Glucose 1-phosphate; Glycerone phosphate; Glycerol; Fatty acid; Acyl-[acyl-carrier protein]; Glycerone; 3-Phospho-D-glycerate; D-Glycerate; Phosphatidate; Triacylglycerol; D-Glyceraldehyde; 2-Phospho-D-glycerate; 1,2-Diacyl-sn-glycerol; 1-Acyl-sn-glycerol 3-phosphate; 3-Hydroxypropanal; 1-Acylglycerol; Acyl phosphate; Propane-1,3-diol; 1,2-Diacyl-3-beta-D-galactosyl-sn-glycerol; 3-D-Glucosyl-1,2-diacylglycerol; 2-Acyl-3-O-(beta-D-galactosyl)-sn-glycerol; 1,2-Diacyl-3-[3-(alpha-D-N-acetylneuraminyl)-beta-D-galactosyl]-sn-glycerol; 3-beta-D-Galactosyl-sn-glycerol; Digalactosyl-diacylglycerol; Acyl1-monogalactosyl-diacylglycerol; Diglucosyldiacylglycerol; Glycerophosphoglycoglycerolipid; Lipoteichoic acid; 1,2-Diacyl-3-alpha-D-glucosyl-sn-glycerol; alpha-Kojibiosyldiacylglycerol; UDP-6-sulfoquinovose; Sulfoquinovosyldiacylglycerol; Glycerophosphoglycoglycerolipid; Lipoteichoic acid; 1,2-Diacyl-3-O-[beta-D-galactosyl-(1->6)-beta-D-galactosyl]-sn-glycerol

[Related pathways]
Glycolysis / Gluconeogenesis; Fatty acid degradation; Glycerophospholipid metabolism
